A KEGG organism pathway
Organism: Halomonas sp. KO116 (Prokaryotes > Bacteria > other Gammaproteobacteria > Halomonas)
Derived from the reference map by orthology, which does not show that the pathway is active here.

[Reaction sequence 1]
1) L-Valine <=> 3-Methyl-2-oxobutanoic acid. L-Valine + 2-Oxoglutarate <=> 3-Methyl-2-oxobutanoic acid + L-Glutamate (R01214, EC 2.6.1.42). Catalysed by branched-chain amino acid aminotransferase: KO116_03641, KO116_03749, KO116_04001.
2) 3-Methyl-2-oxobutanoic acid => 2-Dehydropantoate. 5,10-Methylenetetrahydrofolate + 3-Methyl-2-oxobutanoic acid + H2O <=> Tetrahydrofolate + 2-Dehydropantoate (R01226, EC 2.1.2.11). Catalysed by 3-methyl-2-oxobutanoate hydroxymethyltransferase: KO116_03993.
3) 2-Dehydropantoate <=> (R)-Pantoate. (R)-Pantoate + NADP+ <=> 2-Dehydropantoate + NADPH + H+ (R02472, EC 1.1.1.169). Catalysed by 2-dehydropantoate 2-reductase: KO116_00213, KO116_02550.
4) New starting compound: L-Aspartate => beta-Alanine. L-Aspartate <=> beta-Alanine + CO2 (R00489, EC 4.1.1.11). Catalysed by aspartate 1-decarboxylase: KO116_03995.
5) (R)-Pantoate + beta-Alanine => Pantothenate. ATP + (R)-Pantoate + beta-Alanine <=> AMP + Diphosphate + Pantothenate (R02473, EC 6.3.2.1). Catalysed by pantoate--beta-alanine ligase: KO116_03994.

[Reaction sequence 2]
1) Pantothenate => D-4'-Phosphopantothenate. ATP + Pantothenate <=> ADP + D-4'-Phosphopantothenate (R03018, EC 2.7.1.33). Catalysed by type III pantothenate kinase: KO116_04195.
2) D-4'-Phosphopantothenate => (R)-4'-Phosphopantothenoyl-L-cysteine. CTP + D-4'-Phosphopantothenate + L-Cysteine <=> CMP + Diphosphate + (R)-4'-Phosphopantothenoyl-L-cysteine (R04231, EC 6.3.2.5). Catalysed by phosphopantothenoylcysteine decarboxylase / phosphopantothenate---cysteine ligase: KO116_03810.
3) (R)-4'-Phosphopantothenoyl-L-cysteine => Pantetheine 4'-phosphate. (R)-4'-Phosphopantothenoyl-L-cysteine <=> Pantetheine 4'-phosphate + CO2 (R03269, EC 4.1.1.36). Catalysed by phosphopantothenoylcysteine decarboxylase / phosphopantothenate---cysteine ligase: KO116_03810.
4) Pantetheine 4'-phosphate <=> Dephospho-CoA. ATP + Pantetheine 4'-phosphate <=> Diphosphate + Dephospho-CoA (R03035, EC 2.7.7.3). Catalysed by pantetheine-phosphate adenylyltransferase: KO116_01024.
5) Dephospho-CoA => CoA. ATP + Dephospho-CoA <=> ADP + CoA (R00130, EC 2.7.1.24). Catalysed by dephospho-CoA kinase: KO116_02374.

[Reaction sequence 3]
1) Uracil <=> 5,6-Dihydrouracil. 5,6-Dihydrouracil + NAD+ <=> Uracil + NADH + H+ (R00977, EC 1.3.1.1). Catalysed by dihydropyrimidine dehydrogenase (NAD+) subunit PreT: KO116_00723; dihydropyrimidine dehydrogenase (NAD+) subunit PreA: KO116_00722.
2) 5,6-Dihydrouracil => 3-Ureidopropionate. 5,6-Dihydrouracil + H2O <=> 3-Ureidopropionate (R02269, EC 3.5.2.2). Catalysed by dihydropyrimidinase: KO116_00724.
3) 3-Ureidopropionate => beta-Alanine. 3-Ureidopropionate + H2O <=> beta-Alanine + CO2 + Ammonia (R00905, EC 3.5.1.6). Catalysed by beta-ureidopropionase: KO116_00725; beta-ureidopropionase / N-carbamoyl-L-amino-acid hydrolase: KO116_00460, KO116_00684, KO116_00694.
4) New starting compound: Thymine => (R)-5,6-Dihydrothymine. (R)-5,6-Dihydrothymine + NAD+ <=> Thymine + NADH + H+ (R11026, EC 1.3.1.1). Catalysed by dihydropyrimidine dehydrogenase (NAD+) subunit PreT: KO116_00723; dihydropyrimidine dehydrogenase (NAD+) subunit PreA: KO116_00722.
5) (R)-5,6-Dihydrothymine => (R)-3-Ureidoisobutyrate. (R)-5,6-Dihydrothymine + H2O <=> (R)-3-Ureidoisobutyrate (R03055, EC 3.5.2.2). Catalysed by dihydropyrimidinase: KO116_00724.
6) (R)-3-Ureidoisobutyrate => (R)-3-Amino-2-methylpropanoate. (R)-3-Ureidoisobutyrate + H2O <=> (R)-3-Amino-2-methylpropanoate + CO2 + Ammonia (R04666, EC 3.5.1.6). Catalysed by beta-ureidopropionase: KO116_00725; beta-ureidopropionase / N-carbamoyl-L-amino-acid hydrolase: KO116_00460, KO116_00684, KO116_00694.

[Further reactions]
- 3-Aminopropanal => beta-Alanine. 3-Aminopropanal + NAD+ + H2O <=> beta-Alanine + NADH + H+ (R00904, EC 1.2.1.3). Catalysed by aldehyde dehydrogenase (NAD+): KO116_00405, KO116_00628, KO116_01493, KO116_01525.
- Pantetheine 4'-phosphate <=> Dephospho-CoA. Dephospho-CoA + H2O <=> Pantetheine 4'-phosphate + AMP (R03036, EC 3.6.1.9). Catalysed by nucleoside triphosphate diphosphatase: KO116_02578.
- CoA + Apo-[acyl-carrier protein] => Acyl-carrier protein + Adenosine 3',5'-bisphosphate. CoA + Apo-[acyl-carrier protein] <=> Adenosine 3',5'-bisphosphate + Acyl-carrier protein (R01625, EC 2.7.8.7). Catalysed by holo-[acyl-carrier protein] synthase: KO116_02583.
- Acyl-carrier protein => Pantetheine 4'-phosphate + Apo-[acyl-carrier protein]. Acyl-carrier protein + H2O <=> Pantetheine 4'-phosphate + Apo-[acyl-carrier protein] (R01623, EC 3.1.4.14). Catalysed by acyl carrier protein phosphodiesterase: KO116_02826.
- Pyruvate => (S)-2-Acetolactate. (S)-2-Acetolactate + CO2 <=> 2 Pyruvate (R00226, EC 2.2.1.6). Catalysed by acetolactate synthase I/II/III large subunit: KO116_00461, KO116_00808, KO116_00926; acetolactate synthase I/III small subunit: KO116_00927.
- (S)-2-Acetolactate => (R)-2,3-Dihydroxy-3-methylbutanoate. (R)-2,3-Dihydroxy-3-methylbutanoate + NADP+ <=> (S)-2-Acetolactate + NADPH + H+ (R04439, EC 1.1.1.86). Catalysed by ketol-acid reductoisomerase: KO116_03264.
- (R)-2,3-Dihydroxy-3-methylbutanoate => 3-Methyl-2-oxobutanoic acid. (R)-2,3-Dihydroxy-3-methylbutanoate <=> 3-Methyl-2-oxobutanoic acid + H2O (R04441, EC 4.2.1.9). Catalysed by dihydroxy-acid dehydratase: KO116_01601, KO116_02982.
- Pantetheine => Pantetheine 4'-phosphate. ATP + Pantetheine <=> ADP + Pantetheine 4'-phosphate (R02971, EC 2.7.1.33). Catalysed by type III pantothenate kinase: KO116_04195.
- N-((R)-Pantothenoyl)-L-cysteine => (R)-4'-Phosphopantothenoyl-L-cysteine. ATP + N-((R)-Pantothenoyl)-L-cysteine <=> ADP + (R)-4'-Phosphopantothenoyl-L-cysteine (R04391, EC 2.7.1.33). Catalysed by type III pantothenate kinase: KO116_04195.

This pathway is Pantothenate and CoA biosynthesis - Halomonas sp. KO116.
KEGG pathway hak00770
Class: Metabolism > Metabolism of cofactors and vitamins

[Modules complete in this genome]
- Valine/isoleucine biosynthesis, pyruvate => valine / 2-oxobutanoate => isoleucine (M00019)
- Pyrimidine degradation, uracil => beta-alanine, thymine => 3-aminoisobutanoate (M00046)
- Pantothenate biosynthesis, valine/L-aspartate => pantothenate (M00119)
- Coenzyme A biosynthesis, pantothenate => CoA (M00120)
